Ruminococcus_2 (cgj-tang/MAMBO_MCMC_run): Valine, leucine and isoleucine degradation
Organism: an organism or community that the file does not name
3 reactions and 1 gene.
The model file names no subsystems; reactions are grouped by the subsystem or pathway that their identifiers have in BiGG, VMH, KEGG or MetaCyc, so a group may be only a fragment of its pathway.

- 2-Oxoglutarate + L-Leucine ⇌ L-Glutamate + 4MOP in the cytosol_0. L-Leucine:2-oxoglutarate aminotransferase (EC 2.6.1.42, 2.6.1.6, 2.6.1.67), encoded by kb|g.508.peg.1474.
- 2-Oxoglutarate + L-Isoleucine ⇌ L-Glutamate + 3MOP in the cytosol_0. L-Isoleucine:2-oxoglutarate aminotransferase (EC 2.6.1.42), encoded by kb|g.508.peg.1474.
- 2-Oxoglutarate + L-Valine ⇌ L-Glutamate + 3-Methyl-2-oxobutanoate in the cytosol_0. L-Valine:2-oxoglutarate aminotransferase (EC 2.6.1.42, 2.6.1.6), encoded by kb|g.508.peg.1474.